One subsystem of AGORA2 Lactobacillus plantarum 16, a genome-scale metabolic model of Lactobacillus plantarum 16, version 2.01: 10 reactions and 15 genes.
Reactions are grouped by the subsystem they have in other AGORA2 strains.

reaction | equation | compartment | EC | gene rule | PMID
Glycolaldehyde Dehydrogenase | glycolaldehyde + H2O + NAD+ -> glycolate + 2 H+ + NADH | cytoplasm | 1.2.1.21 | LP16_RS15055 | -
Glycoaldehyde:CO2 ligase | CO2 + glycolaldehyde -> H+ + 3-hydroxypyruvate | cytoplasm | 4.1.1.40 | LP16_RS11325 or LP16_RS12405 or WP_003645353.1 or WP_003644826.1 | -
Glyoxylate Oxidase | glyoxylate + H2O + NAD+ -> 2 H+ + NADH + oxalate(2-) | cytoplasm | - | WP_016526746.1 or LP16_RS00245 | -
Glycolate dehydrogenase (NAD) | glyoxylate + H+ + NADH -> glycolate + NAD+ | cytoplasm | 1.1.1.26 | (LP16_RS03070 and LP16_RS03070) or LP16_RS03070 | -
Glycolate Dehydrogenase (NADP) | glyoxylate + H+ + NADPH -> glycolate + NADP+ | cytoplasm | 1.1.1.79 | LP16_RS03070 and LP16_RS03070 | -
Phosphoglycolate Phosphatase | 2-phosphonatoglycolate(3-) + H2O -> glycolate + phosphate | cytoplasm | 3.1.3.18 | LP16_RS07760 or LP16_RS07535 | -
L(+)-tartrate dehydratase | L-tartrate -> H2O + Oxaloacetate | cytoplasm | 4.2.1.32 | LP16_RS04380 or LP16_RS04385 | -
tartronate semialdehyde reductase irreversible | 2-Hydroxy-3-oxopropanoate + H+ + NADH -> D-glycerate + NAD+ | cytoplasm | - | LP16_RS10175 or LP16_RS10175 | -
Glycerate Kinase | ATP + D-glycerate -> D-Glycerate 2-phosphate + ADP + H+ | cytoplasm | 2.7.1.165, 2.7.1.31 | WP_003645789.1 or LP16_RS03410 | -
tartronate semialdehyde reductase, NADP | 2-Hydroxy-3-oxopropanoate + H+ + NADPH <-> D-glycerate + NADP+ | cytoplasm | 1.1.1.60 | LP16_RS10175 or LP16_RS10175 | -

Genes: LP16_RS15055, LP16_RS11325, LP16_RS12405, WP_003645353.1, WP_003644826.1, WP_016526746.1, LP16_RS00245, WP_003645789.1, LP16_RS03410, LP16_RS03070, LP16_RS07760, LP16_RS07535, LP16_RS04380, LP16_RS04385, LP16_RS10175

Subsystem: Glyoxylate and dicarboxylate metabolism